One subsystem of SRR9205817.asm1 (Gibbons-Lab/2021_microbiome_course_data), a genome-scale metabolic model of an organism or community that the file does not name: 6 reactions and 7 genes.
The model file names no subsystems; reactions are grouped by the subsystem or pathway that their identifiers have in BiGG, VMH, KEGG or MetaCyc, so a group may be only a fragment of its pathway.

- Deamino-NAD+ + H2O => AMP + 2 H+ + Nicotinate D-ribonucleotide in the cytosol. Deamino-NAD+ nucleotidohydrolase (EC 3.6.1.22, 3.6.1.9), encoded by k141_133_100 or k141_73_65.
- H2O + Nicotinate D-ribonucleotide => Nicotinate D-ribonucleoside + Phosphate in the cytosol. 5'-nucleotidase (EC 3.1.3.-, 3.1.3.5), encoded by k141_54_30 or k141_56_12 or k141_57_106.
- ATP + Deamino-NAD+ + L-Glutamine + H2O => AMP + L-Glutamate + H+ + NAD+ + Diphosphate in the cytosol. Nicotinate-mononucleotide adenylyltransferase (EC 6.3.5.1), encoded by k141_48_6.
- H2O + NMN => Phosphate + N Ribosylnicotinamide in the cytosol. Nicotinamide ribonucleotide phosphohydrolase (EC 3.1.3.-, 3.1.3.5), encoded by k141_54_30 or k141_56_12 or k141_57_106.
- Phosphate + N Ribosylnicotinamide <=> H+ + Nicotinamide + Alpha-D-Ribose 1-phosphate in the cytosol. Purine nucleoside phosphorylase (EC 2.4.2.1), encoded by k141_146_4.
- H+ + Nicotinate + Alpha-D-Ribose 1-phosphate => Nicotinate D-ribonucleoside + Phosphate in the cytosol. Nucleotide phosphatase (EC 2.4.2.1), encoded by k141_146_4.

Genes: k141_133_100, k141_73_65, k141_48_6, k141_54_30, k141_56_12, k141_57_106, k141_146_4

Subsystem: NAD Metabolism